KBase model GCF_001562115.1: Amino sugar and nucleotide sugar metabolism
Organism: Alteromonas stellipolaris
10 reactions and 10 genes.
The model file names no subsystems; reactions are grouped by the subsystem or pathway that their identifiers have in BiGG, VMH, KEGG or MetaCyc, so a group may be only a fragment of its pathway.

1. N-Acetyl-D-glucosamine-6-phosphate amidohydrolase, EC 3.5.1.25
   H2O + N-Acetyl-D-glucosamine 6-phosphate <-> Acetate + D-Glucosamine phosphate  (cytosol)
   Genes: AVL57_RS04255

2. D-Glucosamine 1-phosphate 1,6-phosphomutase, EC 5.4.2.10
   D-Glucosamine1-phosphate <-> D-Glucosamine phosphate  (cytosol)
   Genes: AVL57_RS06300

3. phosphoenolpyruvate:N-acetyl-D-mannosamine C-(1-carboxyvinyl)transferase (phosphate-hydrolysing, 2-carboxy-2-oxoethyl-forming), EC 2.5.1.56, 4.1.3.19
   H2O + Phosphoenolpyruvate + N-Acetyl-D-mannosamine -> Phosphate + Neu5Ac  (cytosol)
   Genes: AVL57_RS09805 and AVL57_RS09860

4. CTP:N-acetylneuraminate cytidylyltransferase, EC 2.7.7.43
   CTP + Neu5Ac -> PPi + H+ + CMP-N-acetylneuraminate  (cytosol)
   Genes: AVL57_RS09795 and AVL57_RS09845

5. chitobiose N-acetylglucosaminohydrolase, EC 3.2.1.52
   H2O + Chitobiose -> 2 N-Acetyl-D-glucosamine  (cytosol)
   Genes: AVL57_RS02475

6. Acetyl-CoA:D-glucosamine-1-phosphate N-acetyltransferase, EC 2.3.1.157
   Acetyl-CoA + D-Glucosamine1-phosphate -> CoA + H+ + N-Acetyl-D-glucosamine1-phosphate  (cytosol)
   Genes: AVL57_RS18825

7. UTP:N-acetyl-alpha-D-glucosamine-1-phosphate uridylyltransferase, EC 2.7.7.23
   UTP + N-Acetyl-D-glucosamine1-phosphate <-> PPi + UDP-N-acetylglucosamine  (cytosol)
   Genes: AVL57_RS18825

8. UDP-N-acetyl-D-glucosamine 4-epimerase, EC 5.1.3.2, 5.1.3.7
   UDP-N-acetylglucosamine <-> UDP-N-acetyl-D-galactosamine  (cytosol)
   Genes: AVL57_RS04600

9. Phosphoenolpyruvate:UDP-N-acetyl-D-glucosamine 1-carboxyvinyl-transferase, EC 2.5.1.7
   UDP-N-acetylglucosamine + Phosphoenolpyruvate <-> Phosphate + UDP-N-acetylglucosamine enolpyruvate  (cytosol)
   Genes: AVL57_RS03925

10. UDP-N-acetylmuramate:NADP+ oxidoreductase, EC 1.1.1.158, 1.3.1.98
   NADPH + H+ + UDP-N-acetylglucosamine enolpyruvate -> NADP + UDP-MurNAc  (cytosol)

Genes: AVL57_RS09795, AVL57_RS09845, AVL57_RS04600, AVL57_RS04255, AVL57_RS09805, AVL57_RS09860, AVL57_RS03925, AVL57_RS02475, AVL57_RS18825, AVL57_RS06300